One subsystem of bin7.fa_assembly.RAST.mdl (vicru93/Community-scale-metabolic-modelling-in-AD), a genome-scale metabolic model of an organism or community that the file does not name: 8 reactions and 16 genes.
The model file names no subsystems; reactions are grouped by the subsystem or pathway that their identifiers have in BiGG, VMH, KEGG or MetaCyc, so a group may be only a fragment of its pathway.

1. 2,5-Diaminopyrimidine nucleoside triphosphate mutase, EC 3.5.4.16
   2,5-Diaminopyrimidine nucleoside triphosphate <-> 2,5-Diamino-6-(5'-triphosphoryl-3',4'-trihydroxy-2'-oxopentyl)- amino-4-oxopyrimidine  (cytosol)
   Genes: bin7.fa_assembly.RAST.CDS.2577 and bin7.fa_assembly.RAST.CDS.2071 and bin7.fa_assembly.RAST.CDS.2071_mRNA and bin7.fa_assembly.RAST.CDS.2577_mRNA

2. ATP:2-amino-4-hydroxy-6-hydroxymethyl-7,8-dihydropteridine 6'-pyrophosphotransferase, EC 2.7.6.3
   ATP + 6-hydroxymethyl dihydropterin -> AMP + H+ + 2-Amino-4-hydroxy-6-hydroxymethyl-7-8-dihydropteridinediphosphate  (cytosol)
   Genes: bin7.fa_assembly.RAST.CDS.695 and bin7.fa_assembly.RAST.CDS.695_mRNA

3. 2-amino-4-hydroxy-6-hydroxymethyl-7,8-dihydropteridine-diphosphate:4-aminobenzoate 2-amino-4-hydroxydihydropteridine-6-methenyltransferase, EC 2.5.1.15
   ABEE + 2-Amino-4-hydroxy-6-hydroxymethyl-7-8-dihydropteridinediphosphate -> PPi + H+ + Dihydropteroate  (cytosol)
   Genes: (bin7.fa_assembly.RAST.CDS.696 and bin7.fa_assembly.RAST.CDS.696_mRNA) or (bin7.fa_assembly.RAST.CDS.695 and bin7.fa_assembly.RAST.CDS.695_mRNA)

4. 2-amino-4-hydroxy-6-hydroxymethyl-7,8-dihydropteridine:4-aminobenzoate 2-amino-4-hydroxydihydropteridine-6-methenyltransferase, EC 2.5.1.15
   ABEE + 6-hydroxymethyl dihydropterin <-> H2O + Dihydropteroate  (cytosol)
   Genes: (bin7.fa_assembly.RAST.CDS.696 and bin7.fa_assembly.RAST.CDS.696_mRNA) or (bin7.fa_assembly.RAST.CDS.695 and bin7.fa_assembly.RAST.CDS.695_mRNA)

5. 2-Amino-4-hydroxy-6-(erythro-1,2,3-trihydroxypropyl) dihydropteridine triphosphate phosphohydrolase (alkaline optimum), EC 3.1.3.1
   3 H2O + 7,8-Dihydroneopterin 3'-triphosphate -> 3 Phosphate + 3 H+ + Dihydroneopterin  (cytosol)
   Genes: bin7.fa_assembly.RAST.CDS.1939 and bin7.fa_assembly.RAST.CDS.1939_mRNA

6. 7,8-dihydroneopterin 3'-triphosphate acetaldehyde-lyase (6-carboxy-5,6,7,8-tetrahydropterin and triphosphate-forming), EC 4.1.2.50
   H2O + 7,8-Dihydroneopterin 3'-triphosphate <-> H+ + Acetaldehyde + Triphosphate + 2-amino-4-oxo-3,4,5,6,7,8-hexahydropteridine-6-carboxylate  (cytosol)
   Genes: bin7.fa_assembly.RAST.CDS.3111 and bin7.fa_assembly.RAST.CDS.3111_mRNA

7. 6-carboxy-5,6,7,8-tetrahydropterin ammonia-lyase, EC 4.3.99.3
   H+ + 2-amino-4-oxo-3,4,5,6,7,8-hexahydropteridine-6-carboxylate -> NH3 + 2-amino-4-oxo-4,7-dihydro-3H-pyrrolo[2,3-d]pyrimidine-5-carboxylate  (cytosol)
   Genes: bin7.fa_assembly.RAST.CDS.3112_mRNA and bin7.fa_assembly.RAST.CDS.3112

8. 7-carboxy-7-carbaguanine:ammonia ligase (ADP-forming), EC 6.3.4.20
   ATP + NH3 + 2-amino-4-oxo-4,7-dihydro-3H-pyrrolo[2,3-d]pyrimidine-5-carboxylate -> H2O + ADP + Phosphate + H+ + 7-Cyano-7-deazaguanine  (cytosol)
   Genes: bin7.fa_assembly.RAST.CDS.3114 and bin7.fa_assembly.RAST.CDS.3114_mRNA

Genes: bin7.fa_assembly.RAST.CDS.696, bin7.fa_assembly.RAST.CDS.696_mRNA, bin7.fa_assembly.RAST.CDS.695, bin7.fa_assembly.RAST.CDS.695_mRNA, bin7.fa_assembly.RAST.CDS.2577, bin7.fa_assembly.RAST.CDS.2071, bin7.fa_assembly.RAST.CDS.2071_mRNA, bin7.fa_assembly.RAST.CDS.2577_mRNA, bin7.fa_assembly.RAST.CDS.1939, bin7.fa_assembly.RAST.CDS.1939_mRNA, bin7.fa_assembly.RAST.CDS.3114, bin7.fa_assembly.RAST.CDS.3114_mRNA, bin7.fa_assembly.RAST.CDS.3112_mRNA, bin7.fa_assembly.RAST.CDS.3112, bin7.fa_assembly.RAST.CDS.3111, bin7.fa_assembly.RAST.CDS.3111_mRNA

Subsystem: Folate biosynthesis